iECDH1ME8569_1439 (pascalaldo/bigg_models_data): genome-scale metabolic model of an organism or community that the file does not name
File iECDH1ME8569_1439.xml in the GitHub repository pascalaldo/bigg_models_data.

The model has 2756 reactions, 2342 metabolites and 1438 genes. Metabolites by compartment: cytosol 1093, extracellular space 769, periplasm 480.

Subsystems (reactions, genes):
- Exchange and demand reactions: 343, 0
- Transport, Inner Membrane: 336, 251
- Transport, Outer Membrane Porin: 271, 11
- Glycerophospholipid Metabolism: 246, 24
- Cofactor and Prosthetic Group Biosynthesis: 228, 193
- Alternate Carbon Metabolism: 199, 183
- Nucleotide Salvage Pathway: 141, 79
- Cell Envelope Biosynthesis: 134, 53
- Inorganic Ion Transport and Metabolism: 118, 87
- Lipopolysaccharide Biosynthesis / Recycling: 71, 56
- Exchange: 53, 5
- Membrane Lipid Metabolism: 52, 17
- Oxidative Phosphorylation: 49, 91
- Transport, Outer Membrane: 47, 27
- Arginine and Proline Metabolism: 41, 42
- Murein Recycling: 38, 29
- Unassigned: 28, 37
- Purine and Pyrimidine Biosynthesis: 26, 23
- Tyrosine, Tryptophan, and Phenylalanine Metabolism: 23, 24
- tRNA Charging: 22, 24
- Glycolysis/Gluconeogenesis: 22, 33
- Threonine and Lysine Metabolism: 19, 19
- Transport Outer Membrane Porin: 18, 4
- Valine, Leucine, and Isoleucine Metabolism: 16, 15
- Methionine Metabolism: 16, 15
- Transport: 16, 15
- Murein Biosynthesis: 15, 10
- Citric Acid Cycle: 14, 21
- Cysteine Metabolism: 14, 25
- Glycine and Serine Metabolism: 14, 14
- Nitrogen Metabolism: 13, 16
- Pentose Phosphate Pathway: 12, 14
- Aromatic Acid Breakdown: 12, 12
- Pyruvate Metabolism: 11, 42
- Alanine and Aspartate Metabolism: 10, 13
- Histidine Metabolism: 10, 9
- Methylglyoxal Metabolism: 9, 8
- Folate Metabolism: 9, 10
- Anaplerotic Reactions: 8, 10
- Glutamate Metabolism: 6, 11
- Transport Inner Membrane: 5, 2
- Glyoxylate Metabolism: 4, 4
- Lysine Metabolism: 3, 3
- Reactions with no subsystem: 2, 0
- Alternate Carbon source: 2, 1
- penicillin breakdown: 2, 4
- Lipopolysaccharide Biosynthesis Recycling: 2, 6
- Transport Outer Membrane: 1, 5
- Histidine metabolism: 1, 0
- Translation: 1, 1
- Phenylalanine Metabolism: 1, 5
- Tryptophan metabolism: 1, 1
- purine metabolism: 1, 1
- Inner Membrane: 1, 1

Biomass reaction E. coli biomass objective function (iJO1366) - WT - with 53.95 GAM estimate: 0.025612 dCTP [cytosol] + 0.024732 phosphatidylethanolamine (dihexadec-9enoyl, n-C16:1) [periplasm] + 0.000223 10-Formyltetrahydrofolate [cytosol] + 0.031798 phosphatidylethanolamine (dihexadecanoyl, n-C16:0) [periplasm] + 0.209121 GTP [cytosol] + 0.595297 Glycine [cytosol] + 0.004892 Phosphatidylglycerol (dihexadecanoyl, n-C16:0) [periplasm] + 0.246506 L-Threonine [cytosol] + 0.000658 Mn2+ [cytosol] + 0.006388 Fe2+ [cytosol] + 0.000223 chorismate [cytosol] + 0.000223 Reduced glutathione [cytosol] + 4.5e-05 Nicotinamide adenine dinucleotide - reduced [cytosol] + 0.03327 Putrescine [cytosol] + 7e-06 molybdopterin guanine dinucleotide [cytosol] + 0.000168 Coenzyme A [cytosol] + 0.024805 dATP [cytosol] + 5.5e-05 Undecaprenyl diphosphate [cytosol] + 0.000112 Nicotinamide adenine dinucleotide phosphate [cytosol] + 0.000116 bis-molybdopterin guanine dinucleotide [cytosol] + 0.000605 two disacharide linked murein units, tripeptide crosslinked tetrapeptide (A2pm->D-ala) (middle of chain) [periplasm] + 48.7529 H2O [cytosol] + 9.8e-05 Succinyl-CoA [cytosol] + 0.025612 dGTP [cytosol] + 0.180021 L-Phenylalanine [cytosol] + 0.000279 Acetyl-CoA [cytosol] + 0.012747 phosphatidylethanolamine (dioctadec-11-enoyl, n-C18:1) [periplasm] + 0.000335 Nicotinamide adenine dinucleotide phosphate - reduced [cytosol] + 0.000248 [4Fe-4S] iron-sulfur cluster [cytosol] + 0.00118 cardiolipin (tetraoctadec-11-enoyl, n-C18:1) [periplasm] + 0.004439 Phosphatidylglycerol (dihexadec-9-enoyl, n-C16:1) [cytosol] + 0.092056 L-Histidine [cytosol] + 0.18569 potassium [cytosol] + 0.411184 L-Valine [cytosol] + 0.007428 Fe3+ [cytosol] + 0.255712 L-Glutamine [cytosol] + 0.000324 Zinc [cytosol] + 0.234232 L-Asparagine [cytosol] + 0.055234 L-Tryptophan [cytosol] + 0.140101 UTP [cytosol] + 0.000223 Menaquinol 8 [cytosol] + 0.000223 Enterochelin [cytosol] + 0.004952 Calcium [cytosol] + 0.000674 Cu2+ [cytosol] + 2.5e-05 [2Fe-2S] iron-sulfur cluster [cytosol] + 0.004957 phosphatidylethanolamine (dioctadec-11-enoyl, n-C18:1) [cytosol] + 0.000223 Protoheme [cytosol] + 0.088988 L-Cysteine [cytosol] + 0.000223 Riboflavin [cytosol] + 0.012379 Ammonium [cytosol] + 0.000673 three disacharide linked murein units (tetrapeptide crosslinked tetrapeptide (A2pm->D-ala) & tetrapeptide corsslinked tetrapeptide (A2pm->D-ala)) (middle of chain) [periplasm] + 0.28742 L-Arginine [cytosol] + 3.1e-05 Malonyl-CoA [cytosol] + 0.000223 Pyridoxal 5'-phosphate [cytosol] + 0.255712 L-Glutamate [cytosol] + 0.004952 Chloride [cytosol] + 0.001345 two linked disacharide tripeptide murein units (uncrosslinked, middle of chain) [periplasm] + 0.005381 two linked disacharide tetrapeptide murein units (uncrosslinked, middle of chain) [periplasm] + 0.000223 Adenosylcobalamin [cytosol] + 0.00229 cardiolipin (tetrahexadec-9-enoyl, n-C16:1) [periplasm] + 0.000223 Siroheme [cytosol] + 0.004126 Sulfate [cytosol] + 0.209684 L-Serine [cytosol] + 7e-06 Molybdate [cytosol] + 3e-06 lipoate (protein bound) [cytosol] + 2.4e-05 Co2+ [cytosol] + 0.214798 L-Proline [cytosol] + 7e-06 molybdopterin cytosine dinucleotide [cytosol] + 0.000223 5-Methyltetrahydrofolate [cytosol] + 0.499149 L-Alanine [cytosol] + 0.333448 L-Lysine [cytosol] + 0.009618 phosphatidylethanolamine (dihexadec-9enoyl, n-C16:1) [cytosol] + 0.006744 Spermidine [cytosol] + 0.008253 magnesium [cytosol] + 0.024805 dTTP [cytosol] + 0.000223 5,6,7,8-Tetrahydrofolate [cytosol] + 0.149336 L-Methionine [cytosol] + 0.000223 S-Adenosyl-L-methionine [cytosol] + 0.002944 cardiolipin (tetrahexadecanoyl, n-C16:0) [periplasm] + 0.001787 Nicotinamide adenine dinucleotide [cytosol] + 0.000223 Flavin adenine dinucleotide oxidized [cytosol] + 0.154187 Glycogen [cytosol] + 0.005448 two disacharide linked murein units, tetrapeptide corsslinked tetrapeptide (A2pm->D-ala) (middle of chain) [periplasm] + 0.008151 core oligosaccharide lipid A [extracellular space] + 0.003805 Phosphatidylglycerol (dihexadec-9-enoyl, n-C16:1) [periplasm] + 0.234232 L-Aspartate [cytosol] + 0.000307 nickel [cytosol] + 0.000223 2-Demethylmenaquinol 8 [cytosol] + 0.012366 phosphatidylethanolamine (dihexadecanoyl, n-C16:0) [cytosol] + 54.12 ATP [cytosol] + 0.000223 Ubiquinol-8 [cytosol] + 0.437778 L-Leucine [cytosol] + 0.000223 Heme O [cytosol] + 0.002288 Phosphatidylglycerol (dioctadec-11-enoyl, n-C18:1) [cytosol] + 0.005707 Phosphatidylglycerol (dihexadecanoyl, n-C16:0) [cytosol] + 0.129799 CTP [cytosol] + 0.282306 L-Isoleucine [cytosol] + 0.133993 L-Tyrosine [cytosol] + 0.001961 Phosphatidylglycerol (dioctadec-11-enoyl, n-C18:1) [periplasm] + 0.000223 5,10-Methylenetetrahydrofolate [cytosol] + 0.000223 Thiamine diphosphate [cytosol] + 2e-06 Biotin [cytosol] => 53.95 H+ [cytosol] + 0.749831 Diphosphate [cytosol] + 53.95 ADP [cytosol] + 53.9459 Phosphate [cytosol]

Biomass reaction E. coli biomass objective function (iJO1366) - core - with 53.95 GAM estimate: 0.027017 dCTP [cytosol] + 0.000447 Nicotinamide adenine dinucleotide phosphate [cytosol] + 0.019456 KDO(2)-lipid IV(A) [extracellular space] + 0.000223 10-Formyltetrahydrofolate [cytosol] + 0.017868 phosphatidylethanolamine (dihexadecanoyl, n-C16:0) [cytosol] + 0.045946 phosphatidylethanolamine (dihexadecanoyl, n-C16:0) [periplasm] + 0.253687 L-Threonine [cytosol] + 0.005205 Chloride [cytosol] + 0.006715 Fe2+ [cytosol] + 0.000223 2-Octaprenyl-6-hydroxyphenol [cytosol] + 0.000323 nickel [cytosol] + 0.056843 L-Tryptophan [cytosol] + 0.000122 bis-molybdopterin guanine dinucleotide [cytosol] + 0.004338 Sulfate [cytosol] + 2.5e-05 Co2+ [cytosol] + 48.6015 H2O [cytosol] + 0.185265 L-Phenylalanine [cytosol] + 0.008675 magnesium [cytosol] + 0.013894 two disacharide linked murein units, pentapeptide crosslinked tetrapeptide (A2pm->D-ala) (middle of chain) [periplasm] + 0.00026 [4Fe-4S] iron-sulfur cluster [cytosol] + 5.5e-05 Undecaprenyl diphosphate [cytosol] + 0.423162 L-Valine [cytosol] + 0.000341 Zinc [cytosol] + 0.241055 L-Asparagine [cytosol] + 0.513689 L-Alanine [cytosol] + 0.000576 Coenzyme A [cytosol] + 0.09158 L-Cysteine [cytosol] + 0.000691 Mn2+ [cytosol] + 0.094738 L-Histidine [cytosol] + 0.000709 Cu2+ [cytosol] + 0.144104 UTP [cytosol] + 0.195193 potassium [cytosol] + 0.054154 phosphatidylethanolamine (dihexadec-9enoyl, n-C16:1) [cytosol] + 7e-06 Molybdate [cytosol] + 0.000223 Riboflavin [cytosol] + 0.001831 Nicotinamide adenine dinucleotide [cytosol] + 0.26316 L-Glutamate [cytosol] + 0.027017 dGTP [cytosol] + 0.215096 GTP [cytosol] + 0.000223 Flavin adenine dinucleotide oxidized [cytosol] + 0.133508 CTP [cytosol] + 0.000223 S-Adenosyl-L-methionine [cytosol] + 0.215792 L-Serine [cytosol] + 0.013013 Ammonium [cytosol] + 0.295792 L-Arginine [cytosol] + 0.221055 L-Proline [cytosol] + 2.6e-05 [2Fe-2S] iron-sulfur cluster [cytosol] + 2e-06 Biotin [cytosol] + 0.000223 5,6,7,8-Tetrahydrofolate [cytosol] + 0.000223 Siroheme [cytosol] + 0.026166 dTTP [cytosol] + 0.026166 dATP [cytosol] + 0.000223 Pyridoxal 5'-phosphate [cytosol] + 0.02106 phosphatidylethanolamine (dihexadec-9enoyl, n-C16:1) [periplasm] + 0.000223 5,10-Methylenetetrahydrofolate [cytosol] + 54.1248 ATP [cytosol] + 0.153686 L-Methionine [cytosol] + 0.241055 L-Aspartate [cytosol] + 0.612638 Glycine [cytosol] + 0.26316 L-Glutamine [cytosol] + 0.007808 Fe3+ [cytosol] + 0.450531 L-Leucine [cytosol] + 0.000223 Protoheme [cytosol] + 0.290529 L-Isoleucine [cytosol] + 0.137896 L-Tyrosine [cytosol] + 0.343161 L-Lysine [cytosol] + 0.005205 Calcium [cytosol] + 0.000223 Thiamine diphosphate [cytosol] => 53.95 ADP [cytosol] + 53.95 H+ [cytosol] + 0.773903 Diphosphate [cytosol] + 53.9457 Phosphate [cytosol]